SRR9220388.asm1 (Gibbons-Lab/2021_microbiome_course_data): Transport, Outer Membrane Porin (part 2 of 2)
Organism: an organism or community that the file does not name
286 reactions and 12 genes.
The model file names no subsystems; reactions are grouped by the subsystem or pathway that their identifiers have in BiGG, VMH, KEGG or MetaCyc, so a group may be only a fragment of its pathway.

142. Glyceraldehyde transport via diffusion (extracellular to periplasm)
   D-Glyceraldehyde [extracellular space] <-> D-Glyceraldehyde [periplasm]
   Genes: k141_1712_22 or k141_2212_5 or k141_2403_151 or k141_487_9

143. Glycine betaine transport via diffusion (extracellular to periplasm)
   Glycine betaine [extracellular space] <-> Glycine betaine [periplasm]
   Genes: k141_1712_22 or k141_2212_5 or k141_2403_151 or k141_487_9

144. Glycerol-2-phosphate transport via diffusion (extracellular to periplasm)
   Glycerol 2-phosphate [extracellular space] <-> Glycerol 2-phosphate [periplasm]
   Genes: k141_1712_22 or k141_2212_5 or k141_2403_151 or k141_487_9

145. Glycerol-3-phosphate transport via diffusion (extracellular to periplasm)
   Glycerol 3-phosphate [extracellular space] <-> Glycerol 3-phosphate [periplasm]
   Genes: k141_1712_22 or k141_2212_5 or k141_2403_151 or k141_487_9

146. D-glycerate transport via diffusion (extracellular to periplasm)
   (R)-Glycerate [extracellular space] <-> (R)-Glycerate [periplasm]
   Genes: k141_1712_22 or k141_2212_5 or k141_2403_151 or k141_487_9

147. Glycolate transport via diffusion (extracellular to periplasm)
   Glycolate [extracellular space] <-> Glycolate [periplasm]
   Genes: k141_1712_22 or k141_2212_5 or k141_2403_151 or k141_487_9

148. Glycerol transport via diffusion (extracellular to periplasm)
   Glycerol [extracellular space] <-> Glycerol [periplasm]
   Genes: k141_1712_22 or k141_2212_5 or k141_2403_151 or k141_487_9

149. Glycine transport via diffusion (extracellular to periplasm)
   Glycine [extracellular space] <-> Glycine [periplasm]
   Genes: k141_1712_22 or k141_2212_5 or k141_2403_151 or k141_487_9

150. GMP transport via diffusion (extracellular to periplasm)
   GMP [extracellular space] <-> GMP [periplasm]
   Genes: k141_1712_22 or k141_2212_5 or k141_2403_151 or k141_487_9

151. Guanosine transport via diffusion (extracellular to periplasm)
   Guanosine [extracellular space] <-> Guanosine [periplasm]
   Genes: k141_1712_22 or k141_2212_5 or k141_2403_151 or k141_487_9

152. Glutathione transport via diffusion (extracellular to periplasm)
   Reduced glutathione [extracellular space] <-> Reduced glutathione [periplasm]
   Genes: k141_1712_22 or k141_2212_5 or k141_2403_151 or k141_487_9

153. GTP transport via diffusion (extracellular to periplasm)
   GTP [extracellular space] <-> GTP [periplasm]
   Genes: k141_1712_22 or k141_2212_5 or k141_2403_151 or k141_487_9

154. Hydrogen peroxide transport via diffusion (external)
   Hydrogen peroxide [extracellular space] <-> Hydrogen peroxide [periplasm]
   Genes: k141_1712_22 or k141_2212_5 or k141_2403_151 or k141_487_9 (can also be spontaneous)

155. H2O transport via diffusion (extracellular to periplasm)
   H2O [extracellular space] <-> H2O [periplasm]
   Genes: k141_1712_22 or k141_2177_22 or k141_2212_5 or k141_2403_151 or k141_434_79 or k141_487_9 (can also be spontaneous)

156. H2s transport via diffusion (extracellular to periplasm)
   Hydrogen sulfide [extracellular space] <-> Hydrogen sulfide [periplasm]
   Genes: k141_1712_22 or k141_2212_5 or k141_2403_151 or k141_487_9

157. Hydrogen transport via diffusion (extracellular to periplasm)
   Hydrogen [extracellular space] <-> Hydrogen [periplasm]
   Genes: k141_1712_22 or k141_2212_5 or k141_2403_151 or k141_487_9 or (k141_434_64 and k141_786_32)

158. 3-hydroxycinnamic acid transport via diffusion (extracellular to periplasm)
   3-hydroxycinnamic acid [extracellular space] <-> 3-hydroxycinnamic acid [periplasm]
   Genes: k141_1712_22 or k141_2212_5 or k141_2403_151 or k141_487_9

159. Mercury (Hg+2) transport via diffusion (extracellular to periplasm)
   Mercury charged 2 [extracellular space] <-> Mercury charged 2 [periplasm]
   Genes: k141_1712_22 or k141_2212_5 or k141_2403_151 or k141_487_9

160. L-histidine transport via diffusion (extracellular to periplasm)
   L-Histidine [extracellular space] <-> L-Histidine [periplasm]
   Genes: k141_1712_22 or k141_2212_5 or k141_2403_151 or k141_487_9

161. L-homoserine transport via diffusion (extracellular to periplasm)
   L-Homoserine [extracellular space] <-> L-Homoserine [periplasm]
   Genes: k141_1712_22 or k141_2212_5 or k141_2403_151 or k141_487_9

162. 3-(3-hydroxyphenyl)propionate transport via diffusion (extracellular to periplasm)
   3-(3-hydroxy-phenyl)propionate [extracellular space] <-> 3-(3-hydroxy-phenyl)propionate [periplasm]
   Genes: k141_1712_22 or k141_2212_5 or k141_2403_151 or k141_487_9

163. Hexanoate transport via diffusion (extracellular to periplasm)
   Hexanoate (n-C6:0) [extracellular space] <-> Hexanoate (n-C6:0) [periplasm]
   Genes: k141_1712_22 or k141_2212_5 or k141_2403_151 or k141_487_9

164. Hypoxanthine transport via diffusion (extracellular to periplasm)
   Hypoxanthine [extracellular space] <-> Hypoxanthine [periplasm]
   Genes: k141_1712_22 or k141_2212_5 or k141_2403_151 or k141_487_9

165. Proton transport via diffusion (extracellular to periplasm)
   H+ [extracellular space] <-> H+ [periplasm]
   Genes: k141_1712_22 or k141_2212_5 or k141_2403_151 or k141_487_9

166. Citrate transport via diffusion extracellular to periplasm
   Isocitrate [extracellular space] <-> Isocitrate [periplasm]
   Genes: k141_1712_22 or k141_2212_5 or k141_2403_151 or k141_487_9

167. L-idonate transport via diffusion (extracellular to periplasm)
   L-Idonate [extracellular space] <-> L-Idonate [periplasm]
   Genes: k141_1712_22 or k141_2212_5 or k141_2403_151 or k141_487_9

168. L-isoleucine transport via diffusion (extracellular to periplasm)
   L-Isoleucine [extracellular space] <-> L-Isoleucine [periplasm]
   Genes: k141_1712_22 or k141_2212_5 or k141_2403_151 or k141_487_9

169. IMP transport via diffusion (extracellular to periplasm)
   IMP [extracellular space] <-> IMP [periplasm]
   Genes: k141_1712_22 or k141_2212_5 or k141_2403_151 or k141_487_9

170. Indole transport via diffusion (extracellular to periplasm)
   Indole [extracellular space] <-> Indole [periplasm]
   Genes: k141_1712_22 or k141_2212_5 or k141_2403_151 or k141_487_9

171. Inositol transport via diffusion (extracellular to periplasm)
   Myo-Inositol [extracellular space] <-> Myo-Inositol [periplasm]
   Genes: k141_1712_22 or k141_2212_5 or k141_2403_151 or k141_487_9

172. Isethionate transport via diffusion (extracellular to periplasm)
   Isethionic acid [extracellular space] <-> Isethionic acid [periplasm]
   Genes: k141_1712_22 or k141_2212_5 or k141_2403_151 or k141_487_9

173. Potassium transport via diffusion (extracellular to periplasm)
   Potassium [extracellular space] <-> Potassium [periplasm]
   Genes: k141_1712_22 or k141_2212_5 or k141_2403_151 or k141_487_9

174. L-alanyl-D-glutamate transport via diffusion (extracellular to periplasm)
   L-alanine-D-glutamate [extracellular space] <-> L-alanine-D-glutamate [periplasm]
   Genes: k141_1712_22 or k141_2212_5 or k141_2403_151 or k141_487_9

175. L-alanyl-L-glutamate transport via diffusion (extracellular to periplasm)
   L-alanine-L-glutamate [extracellular space] <-> L-alanine-L-glutamate [periplasm]
   Genes: k141_1712_22 or k141_2212_5 or k141_2403_151 or k141_487_9

176. Lactose transport via diffusion (extracellular to periplasm)
   Lactose [extracellular space] <-> Lactose [periplasm]
   Genes: k141_1712_22 or k141_2212_5 or k141_2403_151 or k141_487_9

177. L-leucine transport via diffusion (extracellular to periplasm)
   L-Leucine [extracellular space] <-> L-Leucine [periplasm]
   Genes: k141_1712_22 or k141_2212_5 or k141_2403_151 or k141_487_9

178. Lipoate transport via diffusion (extracellular to periplasm)
   Lipoate [extracellular space] <-> Lipoate [periplasm]
   Genes: k141_1712_22 or k141_2212_5 or k141_2403_151 or k141_487_9

179. L-lysine transport via diffusion (extracellular to periplasm)
   L-Lysine [extracellular space] <-> L-Lysine [periplasm]
   Genes: k141_1712_22 or k141_2212_5 or k141_2403_151 or k141_487_9

180. L-Lyxose transport via diffusion (extracellular to periplasm)
   L-Lyxose [extracellular space] <-> L-Lyxose [periplasm]
   Genes: k141_1712_22 or k141_2212_5 or k141_2403_151 or k141_487_9

181. L-lactate transport via diffusion (extracellular to periplasm)
   L-Lactate [extracellular space] <-> L-Lactate [periplasm]
   Genes: k141_1712_22 or k141_2212_5 or k141_2403_151 or k141_487_9

182. D-Malate transport via diffusion (extracellular to periplasm)
   D-Malate [extracellular space] <-> D-Malate [periplasm]
   Genes: k141_1712_22 or k141_2212_5 or k141_2403_151 or k141_487_9

183. Malate transport via diffusion (extracellular to periplasm)
   L-Malate [extracellular space] <-> L-Malate [periplasm]
   Genes: k141_1712_22 or k141_2212_5 or k141_2403_151 or k141_487_9

184. Mannose 6-phosphate transport via diffusion (extracellular to periplasm)
   D-Mannose 6-phosphate [extracellular space] <-> D-Mannose 6-phosphate [periplasm]
   Genes: k141_1712_22 or k141_2212_5 or k141_2403_151 or k141_487_9

185. 2-O-alpha-mannosyl-D-glycerate transport via diffusion (extracellular to periplasm)
   2(alpha-D-Mannosyl)-D-glycerate [extracellular space] <-> 2(alpha-D-Mannosyl)-D-glycerate [periplasm]
   Genes: k141_1712_22 or k141_2212_5 or k141_2403_151 or k141_487_9

186. D-mannose transport via diffusion (extracellular to periplasm)
   D-Mannose [extracellular space] <-> D-Mannose [periplasm]
   Genes: k141_1712_22 or k141_2212_5 or k141_2403_151 or k141_487_9

187. Melibiose transport via diffusion (extracellular to periplasm)
   Melibiose [extracellular space] <-> Melibiose [periplasm]
   Genes: k141_1712_22 or k141_2212_5 or k141_2403_151 or k141_487_9

188. Methanol transport via diffusion (extracellular to periplasm)
   Methanol [extracellular space] <-> Methanol [periplasm]
   Genes: k141_1712_22 or k141_2212_5 or k141_2403_151 or k141_487_9 (can also be spontaneous)

189. D-methionine transport via diffusion (extracellular to periplasm)
   D-Methionine [extracellular space] <-> D-Methionine [periplasm]
   Genes: k141_1712_22 or k141_2212_5 or k141_2403_151 or k141_487_9

190. L-methionine S-oxide diffusion (extracellular)
   L-Methionine Sulfoxide [extracellular space] <-> L-Methionine Sulfoxide [periplasm]
   Genes: k141_1712_22 or k141_2212_5 or k141_2403_151 or k141_487_9

191. L-methionine R-oxide diffusion (extracellular)
   L-methionine-R-sulfoxide [extracellular space] <-> L-methionine-R-sulfoxide [periplasm]
   Genes: k141_1712_22 or k141_2212_5 or k141_2403_151 or k141_487_9

192. L-methionine transport via diffusion (extracellular to periplasm)
   L-Methionine [extracellular space] <-> L-Methionine [periplasm]
   Genes: k141_1712_22 or k141_2212_5 or k141_2403_151 or k141_487_9

193. Magnesium (Mg+2) transport via diffusion (extracellular to periplasm)
   Magnesium [extracellular space] <-> Magnesium [periplasm]
   Genes: k141_1712_22 or k141_2212_5 or k141_2403_151 or k141_487_9

194. S-methyl-L-methionine transport via diffusion (extracellular to periplasm)
   S-Methyl-L-methionine [extracellular space] <-> S-Methyl-L-methionine [periplasm]
   Genes: k141_1712_22 or k141_2212_5 or k141_2403_151 or k141_487_9

195. Mannitol transport via diffusion (extracellular to periplasm)
   D-Mannitol [extracellular space] <-> D-Mannitol [periplasm]
   Genes: k141_1712_22 or k141_2212_5 or k141_2403_151 or k141_487_9

196. Manganese (Mn+2) transport via diffusion (extracellular to periplasm)
   Manganese [extracellular space] <-> Manganese [periplasm]
   Genes: k141_1712_22 or k141_2212_5 or k141_2403_151 or k141_487_9

197. Molybdate transport via diffusion (extracellular to periplasm)
   Molybdate [extracellular space] <-> Molybdate [periplasm]
   Genes: k141_1712_22 or k141_2212_5 or k141_2403_151 or k141_487_9

198. Methanesulfonate transport via diffusion (extracellular to periplasm)
   Methanesulfonate [extracellular space] <-> Methanesulfonate [periplasm]
   Genes: k141_1712_22 or k141_2212_5 or k141_2403_151 or k141_487_9

199. Nitrious oxide transport via diffusion (extracellular to periplasm)
   Nitrous oxide [extracellular space] <-> Nitrous oxide [periplasm]
   Genes: k141_1712_22 or k141_2212_5 or k141_2403_151 or k141_487_9

200. Nicotinic acid transport via diffusion (extracellular to periplasm)
   Nicotinate [extracellular space] <-> Nicotinate [periplasm]
   Genes: k141_1712_22 or k141_2212_5 or k141_2403_151 or k141_487_9

201. Sodium transport via diffusion (extracellular to periplasm)
   Sodium [extracellular space] <-> Sodium [periplasm]
   Genes: k141_1712_22 or k141_2212_5 or k141_2403_151 or k141_487_9

202. Ammonia transport via diffusion (extracellular to periplasm)
   Ammonium [extracellular space] <-> Ammonium [periplasm]
   Genes: k141_1712_22 or k141_2212_5 or k141_2403_151 or k141_487_9 (can also be spontaneous)

203. Nickel transport via diffusion (extracellular to periplasm)
   Nickel [extracellular space] <-> Nickel [periplasm]
   Genes: k141_1712_22 or k141_2212_5 or k141_2403_151 or k141_487_9

204. NMN transport via diffusion (extracellular to periplasm)
   NMN [extracellular space] <-> NMN [periplasm]
   Genes: k141_1712_22 or k141_2212_5 or k141_2403_151 or k141_487_9

205. Nitrite transport via diffusion (extracellular to periplasm)
   Nitrite [extracellular space] <-> Nitrite [periplasm]
   Genes: k141_1712_22 or k141_2212_5 or k141_2403_151 or k141_487_9

206. Nitrate transport via diffusion (extracellular to periplasm)
   Nitrate [extracellular space] <-> Nitrate [periplasm]
   Genes: k141_1712_22 or k141_2212_5 or k141_2403_151 or k141_487_9

207. Nitric oxide transport via diffusion (extracellular to periplasm)
   Nitric oxide [extracellular space] <-> Nitric oxide [periplasm]
   Genes: k141_1712_22 or k141_2212_5 or k141_2403_151 or k141_487_9

208. Superoxide anion transport via diffusion (extracellular to periplasm)
   Superoxide anion [extracellular space] <-> Superoxide anion [periplasm]
   Genes: k141_1712_22 or k141_2212_5 or k141_2403_151 or k141_487_9

209. Oxygen transport via diffusion (extracellular to periplasm)
   O2 [extracellular space] <-> O2 [periplasm]
   Genes: k141_1712_22 or k141_2212_5 or k141_2403_151 or k141_487_9 (can also be spontaneous)

210. Oxaloacetate transport via diffusion extracellular to periplasm, EC 5.3.2.2
   Oxaloacetate [extracellular space] <-> Oxaloacetate [periplasm]
   Genes: k141_1712_22 or k141_2212_5 or k141_2403_151 or k141_487_9

211. Octanoate transport via diffusion (extracellular to periplasm)
   Octanoate (n-C8:0) [extracellular space] <-> Octanoate (n-C8:0) [periplasm]
   Genes: k141_1712_22 or k141_2212_5 or k141_2403_151 or k141_487_9

212. Ornithine transport via diffusion (extracellular to periplasm)
   Ornithine [extracellular space] <-> Ornithine [periplasm]
   Genes: k141_1712_22 or k141_2212_5 or k141_2403_151 or k141_487_9

213. Orotate transport via diffusion (extracellular to periplasm)
   Orotate [extracellular space] <-> Orotate [periplasm]
   Genes: k141_1712_22 or k141_2212_5 or k141_2403_151 or k141_487_9

214. Phenethylacetaldehyde transport via diffusion (extracellular to periplasm)
   Phenylacetaldehyde [extracellular space] <-> Phenylacetaldehyde [periplasm]
   Genes: k141_1712_22 or k141_2212_5 or k141_2403_151 or k141_487_9

215. Phenethylamine transport via diffusion (extracellular to periplasm)
   Phenethylamine [extracellular space] <-> Phenethylamine [periplasm]
   Genes: k141_1712_22 or k141_2212_5 or k141_2403_151 or k141_487_9

216. Phosphoenolpyruvate transport via diffusion extracellular to periplasm
   Phosphoenolpyruvate [extracellular space] <-> Phosphoenolpyruvate [periplasm]
   Genes: k141_1712_22 or k141_2212_5 or k141_2403_151 or k141_487_9

217. L-phenylalanine transport via diffusion (extracellular to periplasm)
   L-Phenylalanine [extracellular space] <-> L-Phenylalanine [periplasm]
   Genes: k141_1712_22 or k141_2212_5 or k141_2403_151 or k141_487_9

218. Phosphate transport via diffusion (extracellular to periplasm)
   Phosphate [extracellular space] <-> Phosphate [periplasm]
   Genes: k141_1712_22 or k141_2212_5 or k141_2403_151 or k141_487_9

219. Pantothenate transport via diffusion (extracellular to periplasm)
   (R)-Pantothenate [extracellular space] <-> (R)-Pantothenate [periplasm]
   Genes: k141_1712_22 or k141_2212_5 or k141_2403_151 or k141_487_9

220. Propanal transport via diffusion (extracellular to periplasm)
   Propanal [extracellular space] <-> Propanal [periplasm]
   Genes: k141_1712_22 or k141_2212_5 or k141_2403_151 or k141_487_9

221. Propionate transport via diffusion
   Propionate (n-C3:0) [extracellular space] <-> Propionate (n-C3:0) [periplasm]
   Genes: k141_1712_22 or k141_2212_5 or k141_2403_151 or k141_487_9

222. 3-phenylpropionate transport via diffusion (extracellular to periplasm)
   Phenylpropanoate [extracellular space] <-> Phenylpropanoate [periplasm]
   Genes: k141_1712_22 or k141_2212_5 or k141_2403_151 or k141_487_9

223. Phosphonate transport via diffusion (extracellular to periplasm)
   Phosphonate [extracellular space] <-> Phosphonate [periplasm]
   Genes: k141_1712_22 or k141_2212_5 or k141_2403_151 or k141_487_9

224. L-Prolinylglycine transport via diffusion (extracellular to periplasm)
   L-Prolinylglycine [extracellular space] <-> L-Prolinylglycine [periplasm]
   Genes: k141_1712_22 or k141_2212_5 or k141_2403_151 or k141_487_9

225. L-proline transport via diffusion (extracellular to periplasm)
   L-Proline [extracellular space] <-> L-Proline [periplasm]
   Genes: k141_1712_22 or k141_2212_5 or k141_2403_151 or k141_487_9

226. Phospho-L-serine transport via diffusion (extracellular to periplasm)
   O-Phospho-L-serine [extracellular space] <-> O-Phospho-L-serine [periplasm]
   Genes: k141_1712_22 or k141_2212_5 or k141_2403_151 or k141_487_9

227. Pseudouridine transport via diffusion (extracellular to periplasm)
   Pseudouridine [extracellular space] <-> Pseudouridine [periplasm]
   Genes: k141_1712_22 or k141_2212_5 or k141_2403_151 or k141_487_9

228. Putrescine transport via diffusion (extracellular to periplasm)
   Putrescine [extracellular space] <-> Putrescine [periplasm]
   Genes: k141_1712_22 or k141_2212_5 or k141_2403_151 or k141_487_9

229. Pyridoxamine transport via diffusion (extracellular)
   Pyridoxamine [extracellular space] <-> Pyridoxamine [periplasm]
   Genes: k141_1712_22 or k141_2212_5 or k141_2403_151 or k141_487_9

230. Pyridoxine transport via diffusion (extracellular)
   Pyridoxine [extracellular space] <-> Pyridoxine [periplasm]
   Genes: k141_1712_22 or k141_2212_5 or k141_2403_151 or k141_487_9

231. Pyridoxal transport via diffusion (extracellular)
   Pyridoxal [extracellular space] <-> Pyridoxal [periplasm]
   Genes: k141_1712_22 or k141_2212_5 or k141_2403_151 or k141_487_9

232. Pyruvate transport via diffusion (extracellular to periplasm)
   Pyruvate [extracellular space] <-> Pyruvate [periplasm]
   Genes: k141_1712_22 or k141_2212_5 or k141_2403_151 or k141_487_9

233. Quinate transport via diffusion (extracellular to periplasm)
   Quinate [extracellular space] <-> Quinate [periplasm]
   Genes: k141_1712_22 or k141_2212_5 or k141_2403_151 or k141_487_9

234. Ribose 5-phosphate transport via diffusion (extracellular to periplasm)
   Alpha-D-Ribose 5-phosphate [extracellular space] <-> Alpha-D-Ribose 5-phosphate [periplasm]
   Genes: k141_1712_22 or k141_2212_5 or k141_2403_151 or k141_487_9

235. Raffinose transport transport via diffusion extracellular to periplasm
   Raffinose [extracellular space] <-> Raffinose [periplasm]
   Genes: k141_1712_22 or k141_2212_5 or k141_2403_151 or k141_487_9

236. Ribose transport via diffusion (extracellular to periplasm)
   D-Ribose [extracellular space] <-> D-Ribose [periplasm]
   Genes: k141_1712_22 or k141_2212_5 or k141_2403_151 or k141_487_9

237. L-rhamnose transport via diffusion (extracellular to periplasm)
   L-Rhamnose [extracellular space] <-> L-Rhamnose [periplasm]
   Genes: k141_1712_22 or k141_2212_5 or k141_2403_151 or k141_487_9

238. Salmochelin SX via diffusion extracellular to periplasm
   Salmochelin-SX [extracellular space] <-> Salmochelin-SX [periplasm]
   Genes: k141_1712_22 or k141_2212_5 or k141_2403_151 or k141_487_9

239. D-sorbitol transport via diffusion (extracellular to periplasm)
   D-Sorbitol [extracellular space] <-> D-Sorbitol [periplasm]
   Genes: k141_1712_22 or k141_2212_5 or k141_2403_151 or k141_487_9

240. Selenate transport via diffusion (extracellular to periplasm)
   Selenate [extracellular space] <-> Selenate [periplasm]
   Genes: k141_1712_22 or k141_2212_5 or k141_2403_151 or k141_487_9

241. L-serine transport via diffusion (extracellular to periplasm)
   L-Serine [extracellular space] <-> L-Serine [periplasm]
   Genes: k141_1712_22 or k141_2212_5 or k141_2403_151 or k141_487_9

242. Shikimate transport via diffusion (extracellular to periplasm)
   Shikimate [extracellular space] <-> Shikimate [periplasm]
   Genes: k141_1712_22 or k141_2212_5 or k141_2403_151 or k141_487_9

243. Selenite transport via diffusion (extracellular to periplasm)
   Selenite [extracellular space] <-> Selenite [periplasm]
   Genes: k141_1712_22 or k141_2212_5 or k141_2403_151 or k141_487_9

244. Sulfite transport via diffusion (extracellular to periplasm)
   Sulfite [extracellular space] <-> Sulfite [periplasm]
   Genes: k141_1712_22 or k141_2212_5 or k141_2403_151 or k141_487_9

245. Sulfate transport via diffusion (extracellular to periplasm)
   Sulfate [extracellular space] <-> Sulfate [periplasm]
   Genes: k141_1712_22 or k141_2212_5 or k141_2309_1 or k141_2403_151 or k141_487_9

246. Spermidine transport via diffusion (extracellular to periplasm)
   Spermidine [extracellular space] <-> Spermidine [periplasm]
   Genes: k141_1712_22 or k141_2212_5 or k141_2403_151 or k141_487_9

247. Succinate transport via diffusion (extracellular to periplasm)
   Succinate [extracellular space] <-> Succinate [periplasm]
   Genes: k141_1712_22 or k141_2212_5 or k141_2403_151 or k141_487_9

248. Sucrose transport transport via diffusion (extracellular to periplasm)
   Sucrose [extracellular space] <-> Sucrose [periplasm]
   Genes: k141_1712_22 or k141_2212_5 or k141_2403_151 or k141_487_9

249. Sucrose transport via permease
   Sucrose [periplasm] -> Sucrose [cytosol]
   Genes: k141_786_97

250. Sulfoaceate transport via diffusion (extracellular to periplasm)
   Sulfoacetate [extracellular space] <-> Sulfoacetate [periplasm]
   Genes: k141_1712_22 or k141_2212_5 or k141_2403_151 or k141_487_9

251. D Tagatose transport via diffusion extracellular to periplasm
   D-Tagatose [extracellular space] <-> D-Tagatose [periplasm]
   Genes: k141_1712_22 or k141_2212_5 or k141_2403_151 or k141_487_9

252. D-tartrate transport via diffusion (extracellular to periplasm)
   D-tartrate [extracellular space] <-> D-tartrate [periplasm]
   Genes: k141_1712_22 or k141_2212_5 or k141_2403_151 or k141_487_9

253. Tartrate transport via diffusion (extracellular to periplasm)
   L-tartrate [extracellular space] <-> L-tartrate [periplasm]
   Genes: k141_1712_22 or k141_2212_5 or k141_2403_151 or k141_487_9

254. Taurine transport via diffusion (extracellular to periplasm)
   Taurine [extracellular space] <-> Taurine [periplasm]
   Genes: k141_1712_22 or k141_2212_5 or k141_2403_151 or k141_487_9

255. Thiocyanate transport via diffusion (extracellular to periplasm)
   Thiocyanate [extracellular space] <-> Thiocyanate [periplasm]
   Genes: k141_1712_22 or k141_2212_5 or k141_2403_151 or k141_487_9

256. Tetrathionate transport via diffusion extracellular to periplasm
   Tetrathionate [extracellular space] <-> Tetrathionate [periplasm]
   Genes: k141_1712_22 or k141_2212_5 or k141_2403_151 or k141_487_9

257. Thymidine transport via diffusion (extracellular to periplasm)
   Thymidine [extracellular space] <-> Thymidine [periplasm]
   Genes: k141_1712_22 or k141_2212_5 or k141_2403_151 or k141_487_9

258. Thiamine transport via diffusion (extracellular to periplasm)
   Thiamin [extracellular space] <-> Thiamin [periplasm]
   Genes: k141_1712_22 or k141_2212_5 or k141_2403_151 or k141_487_9

259. Phospho-L-threonine transport via diffusion (extracellular to periplasm)
   L-Threonine O-3-phosphate [extracellular space] <-> L-Threonine O-3-phosphate [periplasm]
   Genes: k141_1712_22 or k141_2212_5 or k141_2403_151 or k141_487_9

260. L-threonine transport via diffusion (extracellular to periplasm)
   L-Threonine [extracellular space] <-> L-Threonine [periplasm]
   Genes: k141_1712_22 or k141_2212_5 or k141_2403_151 or k141_487_9

261. Thymine transport via diffusion (extracellular to periplasm)
   Thymine [extracellular space] <-> Thymine [periplasm]
   Genes: k141_1712_22 or k141_2212_5 or k141_2403_151 or k141_487_9

262. Trimethylamine N-oxide transport via diffusion (extracellular to periplasm)
   Trimethylamine N-oxide [extracellular space] <-> Trimethylamine N-oxide [periplasm]
   Genes: k141_1712_22 or k141_2212_5 or k141_2403_151 or k141_487_9

263. Trimethylamine transport via diffusion (extracellular to periplasm)
   Trimethylamine [extracellular space] <-> Trimethylamine [periplasm]
   Genes: k141_1712_22 or k141_2212_5 or k141_2403_151 or k141_487_9

264. Trehalose transport via diffusion (extracellular to periplasm)
   Trehalose [extracellular space] <-> Trehalose [periplasm]
   Genes: k141_1712_22 or k141_2212_5 or k141_2403_151 or k141_487_9

265. L-tryptophan transport via diffusion (extracellular to periplasm)
   L-Tryptophan [extracellular space] <-> L-Tryptophan [periplasm]
   Genes: k141_1712_22 or k141_2212_5 or k141_2403_151 or k141_487_9

266. Thiosulfate transport via diffusion (extracellular to periplasm)
   Thiosulfate [extracellular space] <-> Thiosulfate [periplasm]
   Genes: k141_1712_22 or k141_2212_5 or k141_2403_151 or k141_487_9

267. Tetracycline transport via diffusion (extracellular to periplasm)
   Tetracycline [extracellular space] <-> Tetracycline [periplasm]
   Genes: k141_1712_22 or k141_2212_5 or k141_2403_151 or k141_487_9

268. Tyramine transport via diffusion (extracellular to periplasm)
   Tyramine [extracellular space] <-> Tyramine [periplasm]
   Genes: k141_1712_22 or k141_2212_5 or k141_2403_151 or k141_487_9

269. Phopho-L-tyrosine transport via diffusion (extracellular to periplasm)
   Phosphotyrosine [extracellular space] <-> Phosphotyrosine [periplasm]
   Genes: k141_1712_22 or k141_2212_5 or k141_2403_151 or k141_487_9

270. L-tyrosine transport via diffusion (extracellular to periplasm)
   L-Tyrosine [extracellular space] <-> L-Tyrosine [periplasm]
   Genes: k141_1712_22 or k141_2212_5 or k141_2403_151 or k141_487_9

271. UDP-N-acetyl-D-glucosamine transport via diffusion (extracellular to periplasm)
   UDP-N-acetyl-D-glucosamine [extracellular space] <-> UDP-N-acetyl-D-glucosamine [periplasm]
   Genes: k141_1712_22 or k141_2212_5 or k141_2403_151 or k141_487_9

272. UDP-N-acetyl-D-galactosamine transport via diffusion (extracellular to periplasm)
   UDP-N-acetyl-D-galactosamine [extracellular space] <-> UDP-N-acetyl-D-galactosamine [periplasm]
   Genes: k141_1712_22 or k141_2212_5 or k141_2403_151 or k141_487_9

273. UDPgalactose transport via diffusion (extracellular to periplasm)
   UDPgalactose [extracellular space] <-> UDPgalactose [periplasm]
   Genes: k141_1712_22 or k141_2212_5 or k141_2403_151 or k141_487_9

274. UDP-D-glucuronate transport via diffusion (extracellular to periplasm)
   UDP-D-glucuronate [extracellular space] <-> UDP-D-glucuronate [periplasm]
   Genes: k141_1712_22 or k141_2212_5 or k141_2403_151 or k141_487_9

275. UDPglucose transport via diffusion (extracellular to periplasm)
   UDPglucose [extracellular space] <-> UDPglucose [periplasm]
   Genes: k141_1712_22 or k141_2212_5 or k141_2403_151 or k141_487_9

276. UMP transport via diffusion (extracellular to periplasm)
   UMP [extracellular space] <-> UMP [periplasm]
   Genes: k141_1712_22 or k141_2212_5 or k141_2403_151 or k141_487_9

277. Uric acid transport
   Urate [extracellular space] <-> Urate [periplasm]
   Genes: k141_1712_22 or k141_2212_5 or k141_2403_151 or k141_487_9

278. Uracil transport via diffusion (extracellular to periplasm)
   Uracil [extracellular space] <-> Uracil [periplasm]
   Genes: k141_1712_22 or k141_2212_5 or k141_2403_151 or k141_487_9

279. Urea transport via diffusion (extracellular to periplasm)
   Urea [extracellular space] <-> Urea [periplasm]
   Genes: k141_1712_22 or k141_2212_5 or k141_2403_151 or k141_487_9

280. L-valine transport via diffusion (extracellular to periplasm)
   L-Valine [extracellular space] <-> L-Valine [periplasm]
   Genes: k141_1712_22 or k141_2212_5 or k141_2403_151 or k141_487_9

281. Xanthine transport via diffusion (extracellular to periplasm)
   Xanthine [extracellular space] <-> Xanthine [periplasm]
   Genes: k141_1712_22 or k141_2212_5 or k141_2403_151 or k141_487_9

282. XMP transport via diffusion (extracellular to periplasm)
   Xanthosine 5'-phosphate [extracellular space] <-> Xanthosine 5'-phosphate [periplasm]
   Genes: k141_1712_22 or k141_2212_5 or k141_2403_151 or k141_487_9

283. Xanthosine transport via diffusion (extracellular to periplasm)
   Xanthosine [extracellular space] <-> Xanthosine [periplasm]
   Genes: k141_1712_22 or k141_2212_5 or k141_2403_151 or k141_487_9

284. L-xylulose transport via diffusion (extracellular to periplasm)
   L-Xylulose [extracellular space] <-> L-Xylulose [periplasm]
   Genes: k141_1712_22 or k141_2212_5 or k141_2403_151 or k141_487_9

285. D-xylose transport via diffusion (extracellular to periplasm)
   D-Xylose [extracellular space] <-> D-Xylose [periplasm]
   Genes: k141_1712_22 or k141_2212_5 or k141_2403_151 or k141_487_9

286. Zinc (Zn+2) transport via diffusion (extracellular to periplasm)
   Zinc [extracellular space] <-> Zinc [periplasm]
   Genes: k141_1712_22 or k141_2212_5 or k141_2403_151 or k141_487_9